Tryptophan metabolism in Escherichia coli (strain ATCC 33849 / DSM 4235 / NCIB 12045 / K12 / DH1)
Subsystem of Path2Models BMID000000142406, a genome-scale metabolic model of Escherichia coli (strain ATCC 33849 / DSM 4235 / NCIB 12045 / K12 / DH1). It holds 6 reactions and 11 genes.
The model assigns no subsystems; reactions are grouped by the KEGG pathway of their KEGG reaction, so a group may be only a fragment of its pathway. Arrows are two-way because the pipeline did not curate directions.

1. (S)-3-Hydroxybutanoyl-CoA hydro-lyase (MNXR1863_i), EC 4.2.1.-, 4.2.1.116, 4.2.1.17, 4.2.1.55
   H2O + crotonoyl-CoA(4-) <=> (S)-3-hydroxybutanoyl-CoA(4-)  (intracellular)
   Genes: EcDH1_1316 or EcDH1_2252 or EcDH1_4135

2. (S)-3-Hydroxybutanoyl-CoA:NAD+ oxidoreductase (MNXR2899_i), EC 1.1.1.157, 1.1.1.211, 1.1.1.35
   H(+) + NADH(2-) + acetoacetyl-CoA(4-) <=> (S)-3-hydroxybutanoyl-CoA(4-) + NAD(+)  (intracellular)
   Genes: EcDH1_1316 or EcDH1_4135 or EcDH1_2250

3. 2-oxoadipate dehydrogenase complex (MNXR103_i), EC 1.2.1.52, 1.2.4.2, 1.8.1.4, 2.3.1.61
   CoA + 2-oxoadipate(2-) + NAD(+) <=> NADH(2-) + CO(2) + glutaryl-CoA(5-)  (intracellular)
   Genes: EcDH1_2910

4. Acetyl-CoA:acetyl-CoA C-acetyltransferase (MNXR341_i), EC 2.3.1.16, 2.3.1.9
   CoA + acetoacetyl-CoA(4-) <=> 2 acetyl-CoA(4-)  (intracellular)
   Genes: EcDH1_0846 or EcDH1_1434

5. R02670 (MNXR46091_i), EC 1.11.1.21, 1.11.1.6
   2 H(+) + 2 hydrogen peroxide + 2 superoxide + Cinnavalininate <=> 2 3-hydroxyanthranilate + 4 dioxygen  (intracellular)
   Genes: EcDH1_1910 or EcDH1_4043

6. L-tryptophan indole-lyase (deaminating; pyruvate-forming) (MNXR5136_i), EC 4.1.99.1
   H2O + L-tryptophan zwitterion <=> NH4(+) + pyruvate + indole  (intracellular)
   Genes: EcDH1_4259 or MetaCyc_GJMW_4372_MONOMER

Genes: EcDH1_1316, EcDH1_4135, EcDH1_2250, EcDH1_2252, EcDH1_0846, EcDH1_1434, EcDH1_1910, EcDH1_4043, EcDH1_2910, EcDH1_4259, MetaCyc_GJMW_4372_MONOMER